One subsystem of Path2Models BMID000000140252, a genome-scale metabolic model of Syntrophobacter fumaroxidans (strain DSM 10017 / MPOB): 2 reactions and 3 genes.
The model assigns no subsystems; reactions are grouped by the KEGG pathway of their KEGG reaction, so a group may be only a fragment of its pathway. Arrows are two-way because the pipeline did not curate directions.

1. (S)-3-hydroxyacyl-CoA:NAD+ oxidoreductase, EC 1.1.1.157, 1.1.1.35
   H(+) + NADH(2-) + 3-oxoadipyl-CoA(5-) ⇌ 3-hydroxyadipyl-CoA + NAD(+)  (intracellular)
   Genes: Sfum_3583 or MetaCyc_GH6P_3638_MONOMER

2. cyclohexanol:NAD+ oxidoreductase, EC 1.1.1.1, 1.1.1.163, 1.1.1.243, 1.1.1.245, 1.1.1.90
   H(+) + NADH(2-) + cyclohexanone ⇌ cyclohexanol + NAD(+)  (intracellular)
   Genes: Sfum_0304

Genes: Sfum_3583, MetaCyc_GH6P_3638_MONOMER, Sfum_0304

Subsystem: Caprolactam degradation